fatty acid beta-oxidation II (peroxisome) in Mycobacterium riyadhense
Subsystem of 486698.10 (emmamglass/ProbioticsAndWomensHealth), a genome-scale metabolic model of Mycobacterium riyadhense. It holds 3 reactions and 44 genes.
The model file names no subsystems; reactions are grouped by the subsystem or pathway that their identifiers have in BiGG, VMH, KEGG or MetaCyc, so a group may be only a fragment of its pathway.
Gene identifiers with a prefix, such as mtc:MT1719, appear to be sequence matches in KEGG and can belong to other species.

reaction | equation | compartment | EC | gene rule | PMID
rxn35692_c: Acyl-Coa Oxidase | Myristoyl-CoA + O2 -> H2O2 + (2E)-Tetradecenoyl-CoA | cytosol | 1.3.3.6 | mtc:MT1719 or rpc:RPC_2197 or psey:GU243_03785 or rpt:Rpal_1908 or mcz:BN45_20284 or mmi:MMAR_3982 or mfj:MFLOJ_36550 or mkn:MKAN_16700 or rha:RHA1_ro10306 or mmm:W7S_01325 or otr:OTERR_22130 or mab:MAB_1863 or fal:FRAAL2621 or mkn:MKAN_22250 or brq:CIT40_04990 or rpa:RPA1709 or bot:CIT37_18745 or rpa:RPA1710 or mdu:MDUV_19660 or rin:ACS15_4403 or mmi:MMAR_0331 or rrs:RoseRS_2972 or fre:Franean1_4497 or cuh:BJN34_31060 or mtuc:J113_21320 or eke:EK0264_09235 or myo:OEM_07800 or mshg:MSG_03314 or mit:OCO_13750 or rpe:RPE_3823 or reh:H16_B0722 or psee:FRP1_20730 or mit:OCO_49710 or cdo:CDOO_09020 or mhad:B586_12045 or mhad:B586_16330 or mkn:MKAN_15015 or rpa:RPA1708 | -
rxn35691_c: Acyl-Coa Oxidase | Palmitoyl-CoA + O2 -> (2E)-Hexadecenoyl-CoA + H2O2 | cytosol | 1.3.3.6 | mtc:MT1719 or rpc:RPC_2197 or psey:GU243_03785 or rpt:Rpal_1908 or mcz:BN45_20284 or mmi:MMAR_3982 or mfj:MFLOJ_36550 or mkn:MKAN_16700 or rha:RHA1_ro10306 or mmm:W7S_01325 or otr:OTERR_22130 or mab:MAB_1863 or fal:FRAAL2621 or mkn:MKAN_22250 or brq:CIT40_04990 or rpa:RPA1709 or bot:CIT37_18745 or rpa:RPA1710 or mdu:MDUV_19660 or rin:ACS15_4403 or mmi:MMAR_0331 or rrs:RoseRS_2972 or fre:Franean1_4497 or cuh:BJN34_31060 or mtuc:J113_21320 or eke:EK0264_09235 or myo:OEM_07800 or mshg:MSG_03314 or mit:OCO_13750 or rpe:RPE_3823 or reh:H16_B0722 or psee:FRP1_20730 or mit:OCO_49710 or cdo:CDOO_09020 or gau:GAU_0440 or mhad:B586_12045 or mhad:B586_16330 or mkn:MKAN_15015 or rpa:RPA1708 | -
rxn35693_c: Acyl-Coa Oxidase | Hexanoyl-CoA + O2 -> (2E)-Hexenoyl-CoA + H2O2 | cytosol | 1.3.3.6 | mtc:MT1719 or rpc:RPC_2197 or psey:GU243_03785 or reh:H16_B0752 or rpt:Rpal_1908 or mcz:BN45_20284 or mmi:MMAR_3982 or mfj:MFLOJ_36550 or mkn:MKAN_16700 or rha:RHA1_ro10306 or sje:AAV35_002160 or mmm:W7S_01325 or otr:OTERR_22130 or mab:MAB_1863 or fal:FRAAL2621 or mkn:MKAN_22250 or brq:CIT40_04990 or rpa:RPA1709 or bot:CIT37_18745 or rpa:RPA1710 or mdu:MDUV_19660 or rin:ACS15_4403 or mmi:MMAR_0331 or rrs:RoseRS_2972 or fre:Franean1_4497 or cuh:BJN34_31060 or mtuc:J113_21320 or ptb:DER53_04220 or eke:EK0264_09235 or myo:OEM_07800 or mshg:MSG_03314 or mit:OCO_13750 or rpe:RPE_3823 or fnu:FN1424 or reh:H16_B0722 or bmb:BruAb1_1314 or psee:FRP1_20730 or mit:OCO_49710 or cdo:CDOO_09020 or mhad:B586_12045 or mhad:B586_16330 or mkn:MKAN_15015 or rpa:RPA1708 | -